Anthocyanin biosynthesis in Companilactobacillus paralimentarius DSM 13238 = JCM 10415
Subsystem of Lactobacillus paralimentarius DSM 13238 = JCM 10415 (Tjmoutinho/Lactobacillus), a genome-scale metabolic model of Companilactobacillus paralimentarius DSM 13238 = JCM 10415. It holds 6 reactions and 2 genes.
The model file names no subsystems; reactions are grouped by the subsystem or pathway that their identifiers have in BiGG, VMH, KEGG or MetaCyc, so a group may be only a fragment of its pathway.

1. hydroxycinnamoyl-CoA:anthocyanidin 3,5-diglucoside 5-O-glucoside-6'''-O-hydroxycinnamoyltransferase, EC 2.3.1.153
   4-Coumaroyl-CoA + Pelargonin <-> CoA + Pelargonidin 3-O-beta-D-glucoside 5-O-(6-coumaroyl-beta-D-glucoside)  (cytosol)
   Genes: 1122151_._3_._peg_._22 or 1122151_._3_._peg_._23

2. hydroxycinnamoyl-CoA:anthocyanidin 3,5-diglucoside 5-O-glucoside-6'''-O-hydroxycinnamoyltransferase, EC 2.3.1.153
   Caffeoyl-CoA + Cyanin <-> CoA + Cyanidin 3-glucoside 5-caffeoylglucoside  (cytosol)
   Genes: 1122151_._3_._peg_._22 or 1122151_._3_._peg_._23

3. hydroxycinnamoyl-CoA:anthocyanidin 3,5-diglucoside 5-O-glucoside-6'''-O-hydroxycinnamoyltransferase, EC 2.3.1.153
   Caffeoyl-CoA + Delphin <-> CoA + Delphinidin 3-glucoside 5-caffoyl-glucoside  (cytosol)
   Genes: 1122151_._3_._peg_._22 or 1122151_._3_._peg_._23

4. hydroxycinnamoyl-CoA:anthocyanidin 3,5-diglucoside 5-O-glucoside-6'''-O-hydroxycinnamoyltransferase, EC 2.3.1.153
   4-Coumaroyl-CoA + Delphin <-> CoA + Delphinidin 3-O-beta-D-glucoside 5-O-(6-coumaroyl-beta-D-glucoside)  (cytosol)
   Genes: 1122151_._3_._peg_._22 or 1122151_._3_._peg_._23

5. hydroxycinnamoyl-CoA:anthocyanidin 3,5-diglucoside 5-O-glucoside-6'''-O-hydroxycinnamoyltransferase, EC 2.3.1.153
   Caffeoyl-CoA + Pelargonin <-> CoA + Pelargonidin 3-glucoside 5-caffeoylglucoside  (cytosol)
   Genes: 1122151_._3_._peg_._22 or 1122151_._3_._peg_._23

6. hydroxycinnamoyl-CoA:anthocyanidin 3,5-diglucoside 5-O-glucoside-6'''-O-hydroxycinnamoyltransferase, EC 2.3.1.153
   4-Coumaroyl-CoA + Cyanin <-> CoA + Cyanidin 3-O-beta-D-glucoside 5-O-(6-coumaroyl-beta-D-glucoside)  (cytosol)
   Genes: 1122151_._3_._peg_._22 or 1122151_._3_._peg_._23